Vitamin B2 metabolism in Enterococcus faecium E1630
Subsystem of AGORA2 Enterococcus faecium E1630, a genome-scale metabolic model of Enterococcus faecium E1630, version 2.01. It holds 4 reactions and 7 genes.

1. Ferroxidase (FERO), EC 1.16.3.1
   4 Fe2+ + 4 proton + O2 → 4 Fe3+ + 2 Water  (cytosol)
   Genes: OIU_RS14515 or OIU_RS18485 or OIU_RS16795
   MetaNetX MNXR2250

2. GTP diphosphokinase (GTPDPK), EC 2.7.6.5
   ATP + GTP → AMP + Guanosine 3-diphosphate 5-triphosphate + proton  (cytosol)
   Genes: (OIU_RS21130 or OIU_RS19430) or OIU_RS19325
   MetaNetX MNXR69192

3. Riboflavin Kinase (RBFK), EC 2.7.1.26
   ATP + Riboflavin → ADP + FMN + proton  (cytosol)
   Genes: 1138909.3.133_17_19.peg
   KEGG R00549; MetaNetX MNXR103429

4. FMN Adenylyltransferase (FMNAT), EC 2.7.7.2
   ATP + FMN + proton → Flavin adenine dinucleotide oxidized + Diphosphate  (cytosol)
   Genes: 1138909.3.133_17_19.peg
   Rhea 17240; KEGG R00161; MetaNetX MNXR95501